One subsystem of Coxiella burnetii RSA 493 (ModelSEED/ProjectNotebooks), a genome-scale metabolic model of Coxiella burnetii RSA 493: 8 reactions and 8 genes.
The model file names no subsystems; reactions are grouped by the subsystem or pathway that their identifiers have in BiGG, VMH, KEGG or MetaCyc, so a group may be only a fragment of its pathway.

reaction | equation | compartment | EC | gene rule | PMID
2-Deoxy-D-ribose-5-phosphate acetaldehyde-lyase | deoxyribose-5-phosphate <-> Acetaldehyde + Glyceraldehyde3-phosphate | cytosol | 4.1.2.4 | peg_17 | -
Sedoheptulose-7-phosphate:D-glyceraldehyde-3-phosphate | Sedoheptulose7-phosphate + Glyceraldehyde3-phosphate <-> ribose-5-phosphate + D-Xylulose5-phosphate | cytosol | 2.2.1.1 | peg_1708 | -
ATP:D-ribose-5-phosphate pyrophosphotransferase | ribose-5-phosphate + ATP <-> PRPP + AMP | cytosol | 2.7.6.1 | peg_1753 | -
D-Ribose-5-phosphate ketol-isomerase | ribose-5-phosphate <-> D-Ribulose5-phosphate | cytosol | 5.3.1.6 | peg_26 | -
D-Ribulose-5-phosphate 3-epimerase | D-Ribulose5-phosphate <-> D-Xylulose5-phosphate | cytosol | 5.1.3.1 | peg_1793 | -
2-dehydro-3-deoxy-D-gluconate-6-phosphate | 2-Keto-3-deoxy-6-phosphogluconate <-> Pyruvate + Glyceraldehyde3-phosphate | cytosol | 4.1.2.-, 4.1.2.14 | peg_1214 | -
Sedoheptulose-7-phosphate:D-glyceraldehyde-3-phosphate | Sedoheptulose7-phosphate + Glyceraldehyde3-phosphate <-> D-fructose-6-phosphate + D-Erythrose4-phosphate | cytosol | 2.2.1.2 | peg_649 | -
ATP:2-dehydro-3-deoxy-D-gluconate 6-phosphotransferase | 2-keto-3-deoxygluconate + ATP <-> ADP + 2-Keto-3-deoxy-6-phosphogluconate | cytosol | 2.7.1.178, 2.7.1.45 | peg_1162 | -

Subsystem: Pentose phosphate pathway